AGORA2 Bacteroides vulgatus dnLKV7: Ubiquinone and other terpenoid-quinone biosynthesis
Organism: Bacteroides vulgatus dnLKV7
25 reactions and 11 genes.

1. Chorismate pyruvate lyase (CHRPL), EC 4.1.3.40
   chorismate => 4-hydroxybenzoate + Pyruvate  (cytosol)
   MetaNetX MNXR1161

2. Hydroxybenzoate octaprenyltransferase (HBZOPT), EC 2.5.1.39
   4-hydroxybenzoate + all-trans-Octaprenyl diphosphate => 3-Octaprenyl-4-hydroxybenzoate + Diphosphate  (cytosol)
   MetaNetX MNXR55621

3. Octaprenyl-hydroxybenzoate decarboxylase (OPHBDC), EC 4.1.1.-
   3-Octaprenyl-4-hydroxybenzoate + proton => 2-Octaprenylphenol + Carbon dioxide  (cytosol)
   Genes: WP_005846096.1
   MetaNetX MNXR3978

4. 2-Octaprenylphenol hydroxylase (anaerobic) (OPHHX3)
   2-Octaprenylphenol + 2 ATP + 3 Water + Nicotinamide adenine dinucleotide => 2-Octaprenyl-6-hydroxyphenol + 2 ADP + 3 proton + Nicotinamide adenine dinucleotide - reduced + 2 hydrogenphosphate  (cytosol)
   MetaNetX MNXR3981

5. 2-octaprenyl-6-hydroxyphenol methylase (OHPHM), EC 2.1.1.222, 2.1.1.64
   2-Octaprenyl-6-hydroxyphenol + S-Adenosyl-L-methionine => 2-Octaprenyl-6-methoxyphenol + S-Adenosyl-L-homocysteine + proton  (cytosol)
   Genes: 1235786.3.4037_11.peg or 1235786.3.4037_11.peg
   MetaNetX MNXR3953

6. 2-octaprenyl-6-methoxyphenol hydroxylase (anaerobic) (OMPHHX3), EC 1.14.13.-
   2-Octaprenyl-6-methoxyphenol + 2 ATP + 3 Water + Nicotinamide adenine dinucleotide => 2-Octaprenyl-6-methoxy-1,4-benzoquinol + 2 ADP + 3 proton + Nicotinamide adenine dinucleotide - reduced + 2 hydrogenphosphate  (cytosol)

7. 2-Octaprenyl-6-methoxy-benzoquinol methylase (OMBZLM), EC 2.1.1.201
   2-Octaprenyl-6-methoxy-1,4-benzoquinol + S-Adenosyl-L-methionine => 2-Octaprenyl-3-methyl-6-methoxy- 1,4-benzoquinol + S-Adenosyl-L-homocysteine + proton  (cytosol)
   MetaNetX MNXR69584

8. 2-Octaprenyl-3-methyl-6-methoxy-1,4-benzoquinol hydroxylase (anaerobic) (OMMBLHX3), EC 1.14.13.-
   2-Octaprenyl-3-methyl-6-methoxy- 1,4-benzoquinol + 2 ATP + 3 Water + Nicotinamide adenine dinucleotide => 2-Octaprenyl-3-methyl-5-hydroxy-6-methoxy-1,4-benzoquinol + 2 ADP + 3 proton + Nicotinamide adenine dinucleotide - reduced + 2 hydrogenphosphate  (cytosol)
   MetaNetX MNXR69587

9. 3-Dimethylubiquinonol 3-methyltransferase (DMQMT), EC 2.1.1.64
   2-Octaprenyl-3-methyl-5-hydroxy-6-methoxy-1,4-benzoquinol + S-Adenosyl-L-methionine => S-Adenosyl-L-homocysteine + proton + Ubiquinol-8  (cytosol)
   MetaNetX MNXR1632

10. S-adenosylmethione,2-demthylmenaquinone methyltransferase (menaquinone 7) (AMMQT72)
   S-Adenosyl-L-homocysteine + Menaquinol 7 + Nicotinamide adenine dinucleotide phosphate => 2-Demethylmenaquinone 7 + S-Adenosyl-L-methionine + Nicotinamide adenine dinucleotide phosphate - reduced  (cytosol)
   MetaNetX MNXR93929

11. 1,4-dihydroxy-2-naphthoate polyprenyltransferase (DHNAOT7), EC 2.5.1.74
   2-Demethylmenaquinone 7 + Carbon dioxide + Nicotinamide adenine dinucleotide - reduced + Diphosphate => 1,4-Dihydroxy-2-naphthoate + all-trans-Heptaprenyl diphosphate + Nicotinamide adenine dinucleotide  (cytosol)
   MetaNetX MNXR79883

12. 1,4-dihydroxy-2-naphthoate octaprenyltransferase (EC 2.5.1.74) (DHNAOPT)
   1,4-Dihydroxy-2-naphthoate + Phytyl diphosphate <=> Carbon dioxide + Demethylphylloquinone + proton + Diphosphate  (cytosol)
   Genes: WP_005839212.1
   MetaNetX MNXR74896

13. 1,4-dihydroxy-2-naphthoate octaprenyltransferase (DHNAOT)
   1,4-Dihydroxy-2-naphthoate + all-trans-Octaprenyl diphosphate => 2-Demethylmenaquinone 8 + Carbon dioxide + proton + Diphosphate  (cytosol)
   Genes: 1235786.3.4196.peg

14. S-adenosylmethione:2-demthylmenaquinone methyltransferase (menaquinone 8) (AMMQT8r)
   2-Demethylmenaquinone 8 + S-Adenosyl-L-methionine <=> S-Adenosyl-L-homocysteine + proton + Menaquinone 8  (cytosol)
   Genes: 1235786.3.511.peg
   MetaNetX MNXR68360

15. 3-demethylubiquinone-9 3-o-methyltransferase (DMQMT2), EC 2.1.1.64
   S-Adenosyl-L-methionine + 2-Octaprenyl-3-methyl-5-hydroxy-6-methoxy-1,4-benzoquinone <=> S-Adenosyl-L-homocysteine + Ubiquinone-8  (cytosol)
   Genes: 1235786.3.4037_11.peg or 1235786.3.4037_11.peg
   MetaNetX MNXR85363

16. 1,4-dihydroxy-2-naphthoate octaprenyltransferase (DHNAOT4), EC 2.5.1.74
   1,4-Dihydroxy-2-naphthoate + proton + all-trans-Octaprenyl diphosphate => 2-Demethylmenaquinol 8 + Carbon dioxide + Diphosphate  (cytosol)
   Genes: WP_005839212.1
   MetaNetX MNXR55224

17. S-adenosylmethione:2-demthylmenaquinole methyltransferase (menaquinone 8) (AMMQLT8), EC 2.1.1.163
   2-Demethylmenaquinol 8 + S-Adenosyl-L-methionine => S-Adenosyl-L-homocysteine + proton + Menaquinol 8  (cytosol)
   MetaNetX MNXR710

18. 2 succinyl 6 hydroxy 2 4 cyclohexadiene 1 carboxylate synthase (2S6HCC), EC 4.2.99.20, 2.2.1.9
   2-Oxoglutarate + proton + Isochorismate <=> 2-Succinyl-6-hydroxy-2,4-cyclohexadiene-1-carboxylate + Carbon dioxide + Pyruvate  (cytosol)
   MetaNetX MNXR27537

19. O-succinylbenzoate-CoA synthase (SUCBZS), EC 4.2.1.-
   2-Succinyl-6-hydroxy-2,4-cyclohexadiene-1-carboxylate => Water + o-Succinylbenzoate  (cytosol)
   Genes: 1235786.3.409.peg
   MetaNetX MNXR4945

20. o-succinylbenzoate-CoA ligase (SUCBZL), EC 6.2.1.26
   ATP + Coenzyme A + o-Succinylbenzoate => AMP + Diphosphate + O-Succinylbenzoyl-CoA  (cytosol)
   Genes: 1235786.3.408.peg
   MetaNetX MNXR4944

21. 1,4-dihydroxy-2-naphthoyl-CoA synthase (DHNAS)
   proton + O-Succinylbenzoyl-CoA => 1,4-Dihydroxy-2-naphthoyl-CoA + Water  (cytosol)
   Genes: C800_RS18375

22. 1,4-dihydroxy-2-naphthoyl-CoA hydrolase (NCOAH)
   1,4-Dihydroxy-2-naphthoyl-CoA + Water => Coenzyme A + 1,4-Dihydroxy-2-naphthoate + proton  (cytosol)

23. naphthoate synthase (NPHS), EC 4.1.3.36
   O-Succinylbenzoyl-CoA => Coenzyme A + 1,4-Dihydroxy-2-naphthoate  (cytosol)
   Genes: 1235786.3.410.peg
   MetaNetX MNXR3857

24. isochorismate synthase (ICHORS), EC 5.4.99.6
   chorismate <=> Isochorismate  (cytosol)
   Genes: 1235786.3.412.peg
   MetaNetX MNXR3070

25. 2-succinyl-5-enolpyruvyl-6-hydroxy-3-cyclohexene-1-carboxylic-acid synthase (SEPHCHS), EC 2.2.1.9
   2-Oxoglutarate + proton + Isochorismate => 2-Succinyl-5-enolpyruvyl-6-hydroxy-3-cyclohexene-1-carboxylate + Carbon dioxide  (cytosol)
   Genes: 1235786.3.411.peg
   MetaNetX MNXR57284

Genes: 1235786.3.511.peg, WP_005839212.1, 1235786.3.4196.peg, C800_RS18375, 1235786.3.4037_11.peg, 1235786.3.412.peg, 1235786.3.410.peg, WP_005846096.1, 1235786.3.411.peg, 1235786.3.408.peg, 1235786.3.409.peg